De Novo Triacylglycerol Biosynthesis TG(24:0/14:0/24:1(15Z)) (SMP0020080, PW020955)

Organism: Homo sapiens
Category: Metabolite Pathway / Metabolic

Summary
A triglyceride (TG, triacylglycerol, TAG, or triacylglyceride) is an ester derived from glycerol and three fatty acids. Triglycerides are the main constituents of body fat in humans and other animals, as well as vegetable fat. They are also present in the blood to enable the bidirectional transference of adipose fat and blood glucose from the liver, and are a major component of human skin oils. (Wikipedia) De novo biosynthesis of triglycerides is also known as the phosphatidic acid pathway, and it is mainly associated with the liver and adipose tissue. All membrane-localized enzymes are coloured dark green in the image. First, dihydroxyacetone phosphate (or glycerone phosphate) from glycolysis is used by the cytosolic enzyme glycerol-3-phosphate dehydrogenase [NAD(+)] to synthesize sn-glycerol 3-phosphate. Second, the mitochondrial outer membrane enzyme glycerol-3-phosphate acyltransferase esterifies an acyl-group to the sn-1 position of sn-glycerol 3-phosphate to form 1-acyl-sn-glycerol 3-phosphate (lysophosphatidic acid or LPA). The next three steps are localized to the endoplasmic reticulum membrane. The enzyme 1-acyl-sn-glycerol-3-phosphate acyltransferase converts LPA into phosphatidic acid (1,2-diacyl-sn-glycerol 3-phosphate) by esterifying an acyl-group to the sn-2 position of the glycerol backbone. Next, magnesium-dependent phosphatidate phosphatase catalyzes the conversion of phosphatidic acid into diacylglycerol. Last, the enzyme diacylglycerol O-acyltransferase synthesizes triacylglycerol from diacylglycerol and a fatty acyl-CoA.

Reactions and transport
1. NADH + Dihydroxyacetone phosphate + Hydrogen Ion => NAD + Glycerol 3-phosphate; catalyst: Glycerol-3-phosphate dehydrogenase [NAD(+)], cytoplasmic (GPD1)
2. Tetracosanoyl-CoA + Glycerol 3-phosphate => Coenzyme A + LPA(24:0/0:0); catalyst: Glycerol-3-phosphate acyltransferase 1, mitochondrial (GPAM)
3. LPA(24:0/0:0) + Tetradecanoyl-CoA => Coenzyme A + PA(24:0/14:0); catalyst: 1-acyl-sn-glycerol-3-phosphate acyltransferase alpha (AGPAT1)
4. Water + PA(24:0/14:0) => DG(24:0/14:0/0:0) + Phosphate; catalyst: Phosphatidate phosphatase LPIN1 (LPIN1)
5. Nervonoyl-CoA + DG(24:0/14:0/0:0) => Coenzyme A + TG(24:0/14:0/24:1(15Z)); catalyst: Diacylglycerol O-acyltransferase 1 (DGAT1)

Linked pathways
Glycolysis via Dihydroxyacetone phosphate

Proteins
Glycerol-3-phosphate acyltransferase 1, mitochondrial (GPAM, Q9HCL2); Glycerol-3-phosphate dehydrogenase [NAD(+)], cytoplasmic (GPD1, P21695); 1-acyl-sn-glycerol-3-phosphate acyltransferase alpha (AGPAT1, Q99943); Diacylglycerol O-acyltransferase 1 (DGAT1, O75907); Phosphatidate phosphatase LPIN1 (LPIN1, Q14693)

Metabolites
Coenzyme A; DG(24:0/14:0/0:0); Dihydroxyacetone phosphate; Glycerol 3-phosphate; Hydrogen Ion; LPA(24:0/0:0); NAD; NADH; Nervonoyl-CoA; PA(24:0/14:0); Phosphate; TG(24:0/14:0/24:1(15Z)); Tetracosanoyl-CoA; Tetradecanoyl-CoA; Water

References
PMID 18238778, PMID 21873652, PMID 16214399, PMID 8944226, PMID 24549054, PMID 7772607, PMID 14702039, PMID 17974005